Ubiquinone and other terpenoid-quinone biosynthesis in Homo sapiens
Subsystem of blankName (MetNetComp/sbml2escher), a genome-scale metabolic model of Homo sapiens. It holds 4 reactions and 1 gene.

reaction | equation | compartment | EC | gene rule | PMID
MAR20106 | 4-hydroxybenzoate + all-trans-decaprenyl-diphosphate -> PPi + 3-decaprenyl-4-hydroxybenzoate | cytosol | 2.5.1.39 | UBIAD1 | -
MAR20107 | 4-hydroxybenzoate + all-trans-decaprenyl-diphosphate -> PPi + 3-decaprenyl-4-hydroxybenzoate | endoplasmic reticulum | 2.5.1.39 | UBIAD1 | -
MAR20108 | 4-hydroxybenzoate + all-trans-decaprenyl-diphosphate -> PPi + 3-decaprenyl-4-hydroxybenzoate | Golgi apparatus | 2.5.1.39 | UBIAD1 | -
MAR20109 | 4-hydroxybenzoate + all-trans-decaprenyl-diphosphate -> PPi + 3-decaprenyl-4-hydroxybenzoate | nucleus | 2.5.1.39 | UBIAD1 | -